Pathway: Quorum sensing - Pseudomonas sp. Os17
KEGG pathway psos02024
Organism: Pseudomonas sp. Os17 (Prokaryotes > Bacteria > other Gammaproteobacteria > Pseudomonas)
The steps and any description are KEGG's general ones. This genome's genes are matched to them by orthology.
Class: Cellular Processes > Cellular community - prokaryotes

[Interactions and regulation (reference wiring, genes placed by orthology)]
- POS17_3970 [qseC]/POS17_2491 [qseC]/POS17_4267 [qseC] activates POS17_3969 [qseB]/POS17_2492 [qseB]/POS17_4268 [qseB] and POS17_4636 [kdpE]/POS17_4368 [kdpE] by phosphorylation.
- vfr/POS17_0203 [crp]/POS17_1517 [crp] induces expression of np20.
- POS17_2090 [toxJ] induces expression of ribA, ribD_2, PFL_1037 group (PFL_1037, POS17_2240 [TC.BAT2], POS17_2241 [TC.BAT2], POS17_0694 [TC.BAT2]) and POS17_1352 [oprM]/POS17_4182 [oprM].

[Genes]
- hfq (POS17_0559): RNA-binding protein Hfq [K03666]
- POS17_5564: anthranilate synthase component I [K01657; EC 4.1.3.27]
- POS17_5563: anthranilate synthase component II [K01658; EC 4.1.3.27]
- POS17_3734: phospho-2-dehydro-3-deoxyheptonate aldolase [K01626; EC 2.5.1.54]
- POS17_4330: 3-deoxy-7-phosphoheptulonate synthase [K01626; EC 2.5.1.54]
- POS17_4348: phospho-2-dehydro-3-deoxyheptonate aldolase [K01626; EC 2.5.1.54]
- POS17_3970: sensor histidine kinase QseC [K07645; EC 2.7.13.3]
- POS17_2491: histidine kinase [K07645; EC 2.7.13.3]
- POS17_4267: sensor histidine kinase [K07645; EC 2.7.13.3]
- POS17_3969: two component transcriptional regulator, winged helix family [K07666]
- POS17_2492: two component transcriptional regulator, winged helix family [K07666]
- POS17_4268: DNA-binding response regulator [K07666]
- POS17_4636: DNA-binding response regulator KdpE [K07667]
- POS17_4368: KDP operon transcriptional regulatory protein kdpE [K07667]
- POS17_3595: family 1 extracellular solute-binding protein [K02055]
- POS17_4461: ABC transporter substrate-binding protein [K02055]
- POS17_1388: ABC transporter, binding protein [K02055]
- POS17_5570: extracellular solute-binding protein [K02055]
- POS17_1129: extracellular solute-binding protein [K02055]
- POS17_0331: polyamine/opine/phosphonate ABC transporter, POPT family, periplasmic substrate-binding protein [K02055]
- POS17_2699: ABC transporter substrate-binding protein [K02055]
- POS17_4464: ABC transporter permease [K02053]
- POS17_5568: polyamine ABC transporter permease [K02053]
- POS17_1126: binding-protein dependent transport system inner membrane protein [K02053]
- POS17_0329: polyamine/opine/phosphonate ABC transporter, POPT family permease [K02053]
- POS17_4463: ABC transporter permease [K02054]
- POS17_5569: polyamine ABC transporter permease [K02054]
- POS17_1127: ABC transporter, permease protein [K02054]
- POS17_0330: polyamine/opine/phosphonate ABC transporter, POPT family permease [K02054]
- POS17_4465: ABC transporter ATP-binding protein [K02052]
- POS17_5571: spermidine/putrescine ABC transporter ATP-binding subunit [K02052]
- POS17_1128: spermidine/putrescine ABC transporter ATP-binding subunit [K02052]
- POS17_0332: polyamine ABC transporter ATP-binding protein [K02052]
- POS17_3653: leucine ABC transporter subunit substrate-binding protein LivK [K01999]
- livJ (POS17_0590): branched-chain amino acid ABC transporter substrate-binding protein [K01999]
- POS17_2627: branched chain amino acid ABC transporter substrate-binding protein [K01999]
- braC (POS17_1320): leucine ABC transporter subunit substrate-binding protein LivK [K01999]
- livH (POS17_0591): high-affinity branched-chain amino acid ABC transporter permease LivH [K01997]
- POS17_2625: branched-chain amino acid ABC transporter permease [K01997]
- braD (POS17_1319): branched-chain amino acid ABC transporter permease [K01997]
- POS17_2626: inner-membrane translocator [K01998]
- livM (POS17_1318): leucine/isoleucine/valine transporter permease subunit [K01998]
- livM (POS17_0592): high-affinity branched-chain amino acid ABC transporter permease LivM [K01998]
- livG (POS17_0593): high affinity branched-chain amino acid ABC transporter ATP-binding protein LivG [K01995]
- livG (POS17_2624): branched-chain amino acid ABC transporter, ATP-binding protein [K01995]
- livG (POS17_1317): high-affinity branched-chain amino acid ABC transporter ATP-binding protein [K01995]
- POS17_2628: branched-chain amino acid ABC transporter ATP-binding protein [K01996]
- POS17_1316: high-affinity amino acid ABC transporter ATP-binding protein [K01996]
- livF (POS17_0594): high affinity branched-chain amino acid ABC transporter ATP-binding protein LivF [K01996]
- PFL_2684 (POS17_2674): uncharacterized protein [K20275]
- POS17_2910: long-chain-fatty-acid--CoA ligase [K01897; EC 6.2.1.3]
- POS17_4665: long-chain-fatty-acid--CoA ligase [K01897; EC 6.2.1.3]
- POS17_4666: long-chain-fatty-acid--CoA ligase [K01897; EC 6.2.1.3]
- POS17_1763: AMP-binding protein [K01897; EC 6.2.1.3]
- vfr (POS17_5559): DNA-binding transcriptional dual regulator Crp [K10914]
- POS17_0203: cyclic nucleotide-binding protein [K10914]
- POS17_1517: cyclic nucleotide-binding protein [K10914]
- np20 (POS17_0082): transcriptional regulator np20 [K09823]
- POS17_2090: LuxR family transcriptional regulator [K20330]
- ribA (POS17_5462): GTP cyclohydrolase II [K01497; EC 3.5.4.25]
- ribD_2 (POS17_5471): riboflavin biosynthesis protein RibD [K11752; EC 3.5.4.26, 1.1.1.193]
- PFL_1037 (POS17_1035): uncharacterized protein [K09936]
- POS17_2240: membrane protein of unknown function, DUF606 family [K09936]
- POS17_2241: membrane protein of unknown function, DUF606 family [K09936]
- POS17_0694: membrane protein, PF04657 family [K09936]
- POS17_1352: RND efflux system outer membrane lipoprotein NodT [K18139]
- POS17_4182: NodT family outer membrane efflux lipoprotein [K18139]
- POS17_4120: oligopeptide/dipeptide ABC transporter periplasmic oligopeptide/dipeptide-binding protein [K02035]
- dppB (POS17_4121): dipeptide transport system permease protein protein [K02033]
- ddpC (POS17_4122): D-ala-D-ala transporter subunit [K02034]
- POS17_4123: oligopeptide/dipeptide ABC transporter ATP-binding protein [K02031]
- POS17_4124: oligopeptide/dipeptide ABC transporter ATP-binding protein [K02032]
- yidC (POS17_6194): preprotein translocase YidC subunit [K03217]
- secE (POS17_5542): preprotein translocase subunit SecE [K03073]
- secG (POS17_0841): preprotein translocase subunit SecG [K03075]
- secY (POS17_5509): preprotein translocase subunit SecY [K03076]
- yajC (POS17_4952): preprotein translocase subunit YajC [K03210]
- secA (POS17_4756): preprotein translocase subunit SecA [K03070; EC 7.4.2.8]
- POS17_5803: signal recognition particle-docking protein FtsY [K03110]
- POS17_0369: preprotein translocase subunit SecB [K03071]
- ffh (POS17_1090): signal recognition particle protein [K03106; EC 3.6.5.4]
